One subsystem of The Consensus Genome-Scale Metabolic Model of Yeast (hongzhonglu/digital_cell_course), a genome-scale metabolic model of Saccharomyces cerevisiae S288C: 15 reactions and 1 gene.

1. H2O transport, cytoplasm-mitochondrial membrane
   H2O [cytoplasm] ⇌ H2O [mitochondrial membrane]

2. carbon dioxide transport, cytoplasm-mitochondrial membrane
   CO2 [cytoplasm] ⇌ CO2 [mitochondrial membrane]

3. palmitoleoyl-CoA transport, cytoplasm-mitochondrial membrane
   palmitoleoyl-CoA(4-) [cytoplasm] ⇌ palmitoleoyl-CoA(4-) [mitochondrial membrane]

4. oleoyl-CoA transport, cytoplasm-mitochondrial membrane
   oleoyl-CoA [cytoplasm] ⇌ oleoyl-CoA [mitochondrial membrane]

5. diglyceride (1-16:0, 2-16:1) transport, mitochondrial membrane-cytoplasm
   diglyceride (1-16:0, 2-16:1) [mitochondrial membrane] ⇌ diglyceride (1-16:0, 2-16:1) [cytoplasm]

6. diglyceride (1-16:1, 2-16:1) transport, mitochondrial membrane-cytoplasm
   diglyceride (1-16:1, 2-16:1) [mitochondrial membrane] ⇌ diglyceride (1-16:1, 2-16:1) [cytoplasm]

7. diglyceride (1-18:0, 2-16:1) transport, mitochondrial membrane-cytoplasm
   diglyceride (1-18:0, 2-16:1) [mitochondrial membrane] ⇌ diglyceride (1-18:0, 2-16:1) [cytoplasm]

8. diglyceride (1-18:1, 2-16:1) transport, mitochondrial membrane-cytoplasm
   diglyceride (1-18:1, 2-16:1) [mitochondrial membrane] ⇌ diglyceride (1-18:1, 2-16:1) [cytoplasm]

9. diglyceride (1-16:0, 2-18:1) transport, mitochondrial membrane-cytoplasm
   diglyceride (1-16:0, 2-18:1) [mitochondrial membrane] ⇌ diglyceride (1-16:0, 2-18:1) [cytoplasm]

10. diglyceride (1-16:1, 2-18:1) transport, mitochondrial membrane-cytoplasm
   diglyceride (1-16:1, 2-18:1) [mitochondrial membrane] ⇌ diglyceride (1-16:1, 2-18:1) [cytoplasm]

11. palmitate transport, mitochondrial membrane-cytoplasm
   palmitate [mitochondrial membrane] ⇌ palmitate [cytoplasm]

12. stearate transport, mitochondrial membrane-cytoplasm
   stearate [mitochondrial membrane] ⇌ stearate [cytoplasm]

13. coenzyme A transport, mitochondrial membrane-cytoplasm
   CoA [mitochondrial membrane] ⇌ CoA [cytoplasm]
   Genes: LEU5

14. phosphatidylglycerol transport
   phosphatidylglycerol backbone [mitochondrial membrane] → phosphatidylglycerol backbone [cytoplasm]
   Note: pseudo-reaction part of the SLIMEr formalism (PR #112); units in mg/gDWh

15. cardiolipin transport
   cardiolipin backbone [mitochondrial membrane] → cardiolipin backbone [cytoplasm]
   Note: pseudo-reaction part of the SLIMEr formalism (PR #112); units in mg/gDWh

Subsystem: Transport [c, mm]